One subsystem of Path2Models BMID000000140248, a genome-scale metabolic model of Streptomyces coelicolor (strain ATCC BAA-471 / A3(2) / M145): 4 reactions and 7 genes.
The model assigns no subsystems; reactions are grouped by the KEGG pathway of their KEGG reaction, so a group may be only a fragment of its pathway. Arrows are two-way because the pipeline did not curate directions.

reaction | equation | compartment | EC | gene rule | PMID
Digalactosylceramide galactohydrolase | H2O + lactosyl-N-acylsphingosine <-> D-galactosyl-N-acylsphingosine + D-galactopyranose | intracellular | 3.2.1.22 | SCO0274 or SCO0284 or SCO0541 | -
Acylneuraminyl hydrolase | H2O + GM4 <-> H(+) + N-acetylneuraminate + D-galactosyl-N-acylsphingosine | intracellular | 3.2.1.18 | SCO6557 | -
R06099 | H2O + lactosyl-N-acylsphingosine <-> beta-D-glucosyl-(1<->1)-ceramide + D-galactopyranose | intracellular | 3.2.1.23 | SCO0766 or SCO3479 or SCO6457 | -
UDP-galactose:beta-D-glucosyl-(1<->1)-ceramide beta-1,4-galactosyltransferase | H(+) + UDP + lactosyl-N-acylsphingosine <-> beta-D-glucosyl-(1<->1)-ceramide + UDP-alpha-D-galactose | intracellular | 2.4.1.274, 2.4.1.275 | SCO0766 or SCO3479 or SCO6457 | -

Genes: SCO0274, SCO0284, SCO0541, SCO6557, SCO0766, SCO3479, SCO6457

Subsystem: Sphingolipid metabolism